One subsystem of SRR9220644.asm1 (Gibbons-Lab/2021_microbiome_course_data), a genome-scale metabolic model of an organism or community that the file does not name: 112 reactions and 96 genes.
The model file names no subsystems; reactions are grouped by the subsystem or pathway that their identifiers have in BiGG, VMH, KEGG or MetaCyc, so a group may be only a fragment of its pathway.

reaction | equation | compartment | EC | gene rule | PMID
S-Propane-1,2-diol facilitated transport | (S)-Propane-1,2-diol [extracellular space] <-> (S)-Propane-1,2-diol [cytosol] | several | - | k141_48_76 or k141_92_7 | -
2-dehydro-D-gluconate reductase (NADH) | 2-Dehydro-D-gluconate + H+ + NADH -> D-Gluconate + NAD+ | cytosol | - | k141_29_13 | -
5-keto-D-gluconate 5-reductase | D-Gluconate + NAD+ <-> 5-Dehydro-D-gluconate + H+ + NADH | cytosol | - | k141_48_18 | -
5-dehydro-D-gluconate reductase | 5-Dehydro-D-gluconate + H+ + NADPH -> D-Gluconate + NADP+ | cytosol | 1.1.1.69 | k141_48_18 or k141_84_23 | -
Gluconokinase | ATP + D-Gluconate -> 6-Phospho-D-gluconate + ADP + H+ | cytosol | 2.7.1.12 | k141_105_18 | -
L-idonate 5-dehydrogenase | 5-Dehydro-D-gluconate + H+ + NADH <-> L-Idonate + NAD+ | cytosol | 1.1.1.264, 1.1.1.366 | - | -
2-dehydro-D-gluconate reductase (NADPH) | 2-Dehydro-D-gluconate + H+ + NADPH -> D-Gluconate + NADP+ | cytosol | 1.1.1.215 | k141_29_13 | -
Alpha-amylase (periplasm) | 1,4-alpha-D-glucan -> Maltohexaose | periplasm | - | k141_141_46 | -
Arbutin 6-phosphate glucohydrolase | Arbutin 6-phosphate + H2O -> D-Glucose 6-phosphate + Hydroquinone | cytosol | 3.2.1.86 | k141_162_56 or k141_162_57 or k141_25_15 or (k141_162_56 and k141_162_57) | -
Phosphoglucomutase | D-Glucose 1-phosphate <-> D-Glucose 6-phosphate | cytosol | 5.4.2.2, 5.4.2.5, 5.4.2.8 | k141_162_60 or k141_36_30 or k141_3_4 or k141_48_55 or k141_73_7 | -
N-acetylmuramate 6-phosphate hydrolase | N-acetylmuramate 6-phosphate + H2O -> N-Acetyl-D-glucosamine 6-phosphate + D-Lactate | cytosol | 4.2.1.126 | k141_25_54 | -
N-acetylglucosamine-6-phosphate deacetylase | N-Acetyl-D-glucosamine 6-phosphate + H2O -> Acetate + D-Glucosamine 6-phosphate | cytosol | 3.5.1.25 | k141_154_94 | -
Glucosamine-6-phosphate deaminase | D-Glucosamine 6-phosphate + H2O -> D-Fructose 6-phosphate + Ammonium | cytosol | 3.5.99.6 | k141_92_23 | -
D-fructose 6-phosphate phosphatase | D-Fructose 6-phosphate + H2O -> D-Fructose + Phosphate | cytosol | - | k141_167_41 or k141_58_47 or k141_92_11 | -
Hexokinase (D-fructose:ATP) | ATP + D-Fructose -> ADP + D-Fructose 6-phosphate + H+ | cytosol | 2.7.1.1, 2.7.1.4 | k141_162_6 or k141_163_31 or k141_176_16 | -
Mannose-6-phosphate isomerase | D-Mannose 6-phosphate <-> D-Fructose 6-phosphate | cytosol | 5.3.1.8 | k141_163_30 | -
Sorbitol-6-phosphate dehydrogenase | NAD+ + D-Sorbitol 6-phosphate <-> D-Fructose 6-phosphate + H+ + NADH | cytosol | 1.1.1.140 | k141_84_23 | -
N-acetylmannosamine 6-phosphate epimerase | N-Acetyl-D-mannosamine 6-phosphate <-> N-Acetyl-D-glucosamine 6-phosphate | cytosol | 5.1.3.9 | k141_25_6 or k141_86_20 | -
Adenosine hydrolase | Adenosine + H2O -> Adenine + D-Ribose | cytosol | 3.2.2.1, 3.2.2.7, 3.2.2.8 | k141_167_15 | -
Ribokinase | ATP + D-Ribose -> ADP + H+ + Alpha-D-Ribose 5-phosphate | cytosol | 2.7.1.15 | k141_163_31 | -
Phosphopentomutase | Alpha-D-Ribose 1-phosphate <-> Alpha-D-Ribose 5-phosphate | cytosol | 5.4.2.2, 5.4.2.7 | k141_13_18 or k141_162_60 or k141_36_30 or k141_3_4 | -
Ribose 5-phosphate phosphatase | H2O + Alpha-D-Ribose 5-phosphate -> Phosphate + D-Ribose | cytosol | - | k141_167_41 or k141_92_11 | -
Alcohol dehydrogenase (butanol) | Butanol + NAD+ <-> Butanal + H+ + NADH | cytosol | 1.1.1.- | k141_48_11 | -
Aldehyde dehydrogenase (butanal, NAD) | Butanal + H2O + NAD+ -> Butyrate (n-C4:0) + 2 H+ + NADH | cytosol | - | k141_168_20 | -
Aldehyde dehydrogenase (phenylacetaldehyde, NAD) | H2O + NAD+ + Phenylacetaldehyde <-> 2 H+ + NADH + Phenylacetic acid | cytosol | 1.2.1.39, 1.2.1.5 | k141_168_20 | -
Altronate hydrolase | D-Altronate -> 2-Dehydro-3-deoxy-D-gluconate + H2O | cytosol | 4.2.1.7 | k141_176_6 | -
2-dehydro-3-deoxygluconokinase | 2-Dehydro-3-deoxy-D-gluconate + ATP -> 2-Dehydro-3-deoxy-D-gluconate 6-phosphate + ADP + H+ | cytosol | 2.7.1.178, 2.7.1.45 | k141_25_23 or k141_84_25 | -
N-acetyl-D-mannosamine kinase | N-Acetyl-D-mannosamine + ATP -> N-Acetyl-D-mannosamine 6-phosphate + ADP + H+ | cytosol | 2.7.1.60 | k141_162_6 or k141_98_2 | -
Arginine deiminase | L-Arginine + H2O -> L-Citrulline + Ammonium | cytosol | 3.5.3.6 | k141_111_37 | -
L-ascorbate 6-phosphate lactonase | L-ascorbate-6-phosphate + H2O -> 3-keto-L-gulonate-6-phosphate + H+ | cytosol | 3.1.1.- | k141_167_75 | -
3-keto-L-gulonate 6-phosphate decarboxylase | 3-keto-L-gulonate-6-phosphate + H+ -> CO2 + L-Xylulose 5-phosphate | cytosol | 4.1.1.85 | k141_167_70 | -
L-xylulose 5-phosphate 3-epimerase | L-Xylulose 5-phosphate -> L-Ribulose 5-phosphate | cytosol | 5.-.-.-, 5.1.3.22 | k141_167_69 | -
L-ribulose-phosphate 4-epimerase | L-Ribulose 5-phosphate <-> D-Xylulose 5-phosphate | cytosol | 5.1.3.4 | k141_164_7 or k141_167_68 | -
6-phospho-beta-glucosidase | 6-Phospho-beta-D-glucosyl-(1,4)-D-glucose + H2O -> D-Glucose 6-phosphate + D-Glucose | cytosol | - | k141_162_56 or k141_162_57 or k141_177_26 | -
Cytidine hydrolase | Cytidine + H2O -> Cytosine + D-Ribose | cytosol | 3.2.2.3, 3.2.2.8 | k141_167_15 | -
Diacetylchitobiose-6-phosphate hydrolase | Diacetylchitobiose-6-phosphate + H2O -> N-Acetyl-D-glucosamine 6-phosphate + N-Acetyl-D-glucosamine | cytosol | - | k141_162_56 | -
2,5-diketo-D-gluconate reductase | 2,5-diketo-D-gluconate + H+ + NADPH -> 2-Dehydro-L-gulonate + NADP+ | cytosol | - | k141_153_30 or k141_155_117 or k141_177_13 or k141_45_25 | -
2-dehydro-L-gulonate reductase (NADH) | 2-Dehydro-L-gulonate + H+ + NADH -> L-Idonate + NAD+ | cytosol | - | k141_29_13 | -
2-dehydro-L-gulonate reductase (NADPH) | 2-Dehydro-L-gulonate + H+ + NADPH -> L-Idonate + NADP+ | cytosol | - | k141_29_13 | -
2,5-diketo-D-gluconate reductase (NADH) | 2,5-diketo-D-gluconate + H+ + NADH -> 5-Dehydro-D-gluconate + NAD+ | cytosol | - | k141_29_13 | -
2,5-diketo-D-gluconate reductase (NADPH) | 2,5-diketo-D-gluconate + H+ + NADPH -> 5-Dehydro-D-gluconate + NADP+ | cytosol | 1.1.1.215 | k141_29_13 | -
Deoxyribokinase | ATP + Deoxyribose -> 2-Deoxy-D-ribose 5-phosphate + ADP + H+ | cytosol | 2.7.1.15 | k141_163_31 | -
Deoxyribose-phosphate aldolase | 2-Deoxy-D-ribose 5-phosphate -> Acetaldehyde + Glyceraldehyde 3-phosphate | cytosol | 4.1.2.4 | k141_13_12 | -
Aldehyde dehydrogenase (acetaldehyde, NAD) | Acetaldehyde + H2O + NAD+ -> Acetate + 2 H+ + NADH | cytosol | 1.2.1.3, 1.2.1.5 | k141_168_20 | -
Aldehyde dehydrogenase (acetaldehyde, NADP) | Acetaldehyde + H2O + NADP+ -> Acetate + 2 H+ + NADPH | cytosol | 1.2.1.-, 1.2.1.4, 1.2.1.5 | k141_168_20 or k141_37_4 | -
2-dehydro-3-deoxy-6-phosphogalactonate aldolase | 2-Dehydro-3-deoxy-D-galactonate 6-phosphate <-> Glyceraldehyde 3-phosphate + Pyruvate | cytosol | 4.1.2.21, 4.1.2.55 | k141_84_24 | -
Glyceraldehyde-3-phosphate phosphatase | Glyceraldehyde 3-phosphate + H2O -> D-Glyceraldehyde + Phosphate | cytosol | - | k141_47_3 | -
Alcohol dehydrogenase (glycerol) | D-Glyceraldehyde + H+ + NADH <-> Glycerol + NAD+ | cytosol | 1.1.1.21, 1.1.1.72 | k141_145_24 or k141_48_11 or k141_65_62 | -
Glycerol dehydrogenase | Glycerol + NAD+ -> Dihydroxyacetone + H+ + NADH | cytosol | 1.1.1.6 | k141_63_13 | -
Dihydroxyacetone phosphotransferase | Dihydroxyacetone + Phosphoenolpyruvate -> Dihydroxyacetone phosphate + Pyruvate | cytosol | 2.7.1.121 | (k141_48_46 and k141_48_47) or (k141_104_15 and k141_104_16 and k141_48_46 and k141_48_47) or (k141_104_15 and k141_104_16 and k141_48_45 and k141_48_46 and k141_48_47) | -
Glycerol-3-phosphate dehydrogenase (NADP) | Glycerol 3-phosphate + NADP+ <-> Dihydroxyacetone phosphate + H+ + NADPH | cytosol | 1.1.1.94 | k141_162_34 or k141_58_16 | -
Rhamnulose-1-phosphate aldolase | L-Rhamnulose 1-phosphate <-> Dihydroxyacetone phosphate + L-Lactaldehyde | cytosol | 4.1.2.19 | - | -
Tagatose-bisphosphate aldolase | D-Tagatose 1,6-biphosphate <-> Dihydroxyacetone phosphate + Glyceraldehyde 3-phosphate | cytosol | 4.1.2.40 | k141_63_4 or k141_83_6 | -
Lactaldehyde dehydrogenase | H2O + L-Lactaldehyde + NAD+ -> 2 H+ + L-Lactate + NADH | cytosol | 1.2.1.22 | k141_168_20 | -
Glycerol kinase | ATP + Glycerol -> ADP + Glycerol 3-phosphate + H+ | cytosol | 2.7.1.30 | k141_48_74 | -
Glycerol-3-phosphatase | Glycerol 3-phosphate + H2O -> Glycerol + Phosphate | cytosol | 3.1.3.2, 3.1.3.21 | k141_58_47 or k141_92_11 | -
Phosphopentomutase 2 (deoxyribose) | 2-Deoxy-D-ribose 1-phosphate <-> 2-Deoxy-D-ribose 5-phosphate | cytosol | 5.4.2.7 | k141_13_18 | -
D-fructose 1-phosphate phosphatase | D-Fructose 1-phosphate + H2O -> D-Fructose + Phosphate | cytosol | - | k141_167_41 | -
Beta-fructofuranosidase | H2O + Sucrose 6-phosphate -> D-Fructose + D-Glucose 6-phosphate | cytosol | 3.2.1.26 | k141_150_3 | -
Fructose-1-phosphate kinase | ATP + D-Fructose 1-phosphate -> ADP + D-Fructose 1,6-bisphosphate + H+ | cytosol | 2.7.1.56 | k141_151_14 or k141_63_5 | -
Glycerol-2-phosphate phosphatase | Glycerol 2-phosphate + H2O -> Glycerol + Phosphate | cytosol | 3.1.3.19 | k141_154_50 | -
Galactarate dehydratase | D-Galactarate -> 5-Dehydro-4-deoxy-D-glucarate + H2O | cytosol | 4.2.1.42 | k141_176_6 | -
5-dehydro-4-deoxyglucarate aldolase | 5-Dehydro-4-deoxy-D-glucarate -> 2-Hydroxy-3-oxopropanoate + Pyruvate | cytosol | 4.1.2.20 | - | -
Hydroxypyruvate isomerase | Hydroxypyruvate <-> 2-Hydroxy-3-oxopropanoate | cytosol | 5.3.1.22 | - | -
Tartronate semialdehyde reductase | 2-Hydroxy-3-oxopropanoate + H+ + NADH <-> (R)-Glycerate + NAD+ | cytosol | 1.1.1.60 | k141_104_19 | -
Galactonate dehydratase | D-Galactonate -> 2-Dehydro-3-deoxy-D-galactonate + H2O | cytosol | 4.2.1.140, 4.2.1.6 | - | -
2-dehydro-3-deoxygalactonokinase | 2-Dehydro-3-deoxy-D-galactonate + ATP -> 2-Dehydro-3-deoxy-D-galactonate 6-phosphate + ADP + H+ | cytosol | 2.7.1.178, 2.7.1.58 | - | -
A-galactosidase (melibiose) | H2O + Melibiose -> D-Galactose + D-Glucose | cytosol | 3.2.1.22 | k141_151_29 | -
Galactokinase | ATP + D-Galactose <-> ADP + Alpha-D-Galactose 1-phosphate + H+ | cytosol | 2.7.1.6 | k141_3_22 or k141_48_22 | -
Galactitol-1-phosphate dehydrogenase | Galactitol 1-phosphate + NAD+ <-> H+ + NADH + D-Tagatose 6-phosphate | cytosol | 1.1.1.251 | k141_155_130 | -
Phosphofructokinase | ATP + D-Tagatose 6-phosphate -> ADP + H+ + D-Tagatose 1,6-biphosphate | cytosol | 2.7.1.11, 2.7.1.144, 2.7.1.56 | k141_151_14 or k141_18_2 or k141_63_5 | -
Glucuronate isomerase (D-galacturonate) | D-Galacturonate <-> D-Tagaturonate | cytosol | 5.3.1.12 | k141_176_7 | -
Tagaturonate reductase | D-Altronate + NAD+ <-> H+ + NADH + D-Tagaturonate | cytosol | 1.1.1.58 | k141_176_4 or k141_176_5 | -
Hydroxypyruvate reductase (NADH) | H+ + Hydroxypyruvate + NADH -> (R)-Glycerate + NAD+ | cytosol | 1.1.1.26, 1.1.1.29, 1.1.1.81 | k141_159_13 or k141_173_24 or k141_29_13 | -
Hydroxypyruvate reductase (NADPH) | H+ + Hydroxypyruvate + NADPH -> (R)-Glycerate + NADP+ | cytosol | 1.1.1.79, 1.1.1.81 | k141_29_13 | -
Myo-Inositol:oxygen oxidoreductase | Myo-Inositol + O2 <-> D-Glucuronate + H2O + H+ | cytosol | 1.13.99.1 | - | -
Glucuronate isomerase (D-glucuronate) | D-Glucuronate <-> D-Fructuronate | cytosol | 5.3.1.12 | k141_176_7 | -
B-galactosidase | H2O + Lactose -> D-Galactose + D-Glucose | cytosol | 3.2.1.108, 3.2.1.23 | k141_122_20 or k141_151_30 or k141_26_7 | -
B-galactosidase | H2O + Lactose -> D-Galactose + D-Glucose | periplasm | 3.2.1.108, 3.2.1.23 | k141_26_7 | -
2-O-alpha-mannosyl-6-phosphate-D-glycerate hydrolase | H2O + 2(alpha-D-Mannosyl-6-phosphate)-D-glycerate -> (R)-Glycerate + D-Mannose 6-phosphate | cytosol | 3.2.1.170 | k141_176_17 | -
Mannose 6-phosphate phosphatase | H2O + D-Mannose 6-phosphate -> D-Mannose + Phosphate | cytosol | - | k141_167_41 or k141_47_3 or k141_92_11 | -
Hexokinase (D-mannose:ATP) | ATP + D-Mannose -> ADP + H+ + D-Mannose 6-phosphate | cytosol | 2.7.1.1, 2.7.1.7 | k141_162_6 | -
Phosphomannomutase | D-Mannose 1-phosphate <-> D-Mannose 6-phosphate | cytosol | 5.4.2.8 | k141_162_60 or k141_36_30 or k141_3_4 or k141_74_27 | -
3-Methylbutanoyl-CoA:(acceptor) 2,3-oxidoreductase | FAD + Isovaleryl-CoA <-> 3-Methylbut-2-enoyl-CoA + FADH2 | cytosol | 1.3.8.4, 1.3.8.7, 1.3.99.10 | - | -
Maltodextrin glucosidase (maltoheptaose) | H2O + Maltoheptaose -> D-Glucose + Maltohexaose | cytosol | 3.2.1.20 | k141_141_46 or k141_165_10 | -
Maltodextrin glucosidase (maltohexaose) | H2O + Maltohexaose -> D-Glucose + Maltopentaose | cytosol | 3.2.1.20 | k141_141_46 or k141_165_10 | -
Maltodextrin glucosidase (maltopentaose) | H2O + Maltopentaose -> D-Glucose + Maltotetraose | cytosol | 3.2.1.20, 3.2.1.74 | k141_141_46 or k141_165_10 | -
Maltodextrin glucosidase (maltotetraose) | H2O + Maltotetraose -> D-Glucose + Maltotriose | cytosol | - | k141_141_46 or k141_165_10 | -
Maltodextrin glucosidase (maltotriose) | H2O + Maltotriose -> D-Glucose + Maltose | cytosol | 3.2.1.20 | k141_141_46 or k141_165_10 | -
Maltose trehalose isomerase | Trehalose <-> Maltose | cytosol | 5.4.99.16 | k141_141_11 or k141_165_10 or k141_95_16 | -
Methylmalonyl-CoA decarboxylase | H+ + (S)-Methylmalonyl-CoA -> CO2 + Propanoyl-CoA | cytosol | 4.1.1.41, 4.1.1.9 | - | -
Propanoyl-CoA:NADP+ 2-oxidoreductase | NADP+ + Propanoyl-CoA <-> H+ + NADPH + Propenoyl-CoA | cytosol | 1.3.1.-, 1.3.1.84 | k141_145_24 | -
Phosphate acetyltransferase | Phosphate + Propanoyl-CoA -> CoA + Propanoyl phosphate | cytosol | 2.3.1.222, 2.3.1.8 | k141_145_7 | -
Propionate kinase | ADP + Propanoyl phosphate <-> ATP + Propionate (n-C3:0) | cytosol | 2.7.2.15 | k141_153_19 | -
2-Oxobutanoate formate lyase | 2-Oxobutanoate + CoA -> Formate + Propanoyl-CoA | cytosol | 2.3.1.54 | k141_155_36 or k141_155_37 or (k141_155_36 and k141_155_37) | -
Phosphoglycolate phosphatase | 2-Phosphoglycolate + H2O -> Glycolate + Phosphate | cytosol | 3.1.3.18 | k141_47_3 or k141_48_55 | -
Glycolate oxidase | Glycolate + Ubiquinone-8 -> Glyoxylate + Ubiquinol-8 | cytosol | - | k141_92_33 | -
Glycolate oxidase | Glycolate + Menaquinone 8 -> Glyoxylate + Menaquinol 8 | cytosol | - | k141_92_33 | -
Glycolate oxidase | 2-Demethylmenaquinone 8 + Glycolate -> 2-Demethylmenaquinol 8 + Glyoxylate | cytosol | - | k141_92_33 | -
Propane-1,2-diol:NADP+ 1-oxidoreductase | H+ + D-Lactaldehyde + NADPH -> (R)-Propane-1,2-diol + NADP+ | cytosol | 1.1.1 | k141_155_117 or k141_45_25 | -
L-rhamnose isomerase | L-Rhamnose <-> L-Rhamnulose | cytosol | 5.3.1.14 | - | -
Rhamnulokinase | ATP + L-Rhamnulose -> ADP + H+ + L-Rhamnulose 1-phosphate | cytosol | 2.7.1.5 | k141_154_10 | -
Sucrose hydrolyzing enzyme | H2O + Sucrose -> D-Fructose + D-Glucose | cytosol | 2.4.1.10, 2.4.1.4, 2.4.1.9, 3.2.1.10, 3.2.1.20, 3.2.1.26, 3.2.1.48 | k141_141_11 or k141_150_3 or k141_165_10 | -
Trehalose-6-phosphate hydrolase | H2O + Alpha,alpha'-Trehalose 6-phosphate -> D-Glucose 6-phosphate + D-Glucose | cytosol | 3.2.1.122, 3.2.1.93 | k141_165_10 or k141_95_16 | -
UDPglucose 4-epimerase | UDPglucose <-> UDPgalactose | cytosol | 5.1.3.2 | k141_127_4 or k141_143_11 | -
Uridine hydrolase | H2O + Uridine -> D-Ribose + Uracil | cytosol | 3.2.2.3 | k141_167_15 | -
Xylose isomerase | D-Xylose <-> D-Xylulose | cytosol | 5.3.1.5 | - | -
Xylulokinase | ATP + D-Xylulose -> ADP + H+ + D-Xylulose 5-phosphate | cytosol | 2.7.1.17 | k141_105_18 | -
Gamma-glutamyl-gamma aminobutyric acid dehydrogenase | Gamma-glutamyl-gamma-butyraldehyde + H2O + NADP+ <-> Gamma-glutamyl-gamma aminobutyric acid + 2 H+ + NADPH | cytosol | 1.2.1.- | - | -
Gamma-glutamyl-gamma-aminobutyric acid hydrolase | Gamma-glutamyl-gamma aminobutyric acid + H2O -> 4-Aminobutanoate + L-Glutamate | cytosol | 3.5.1.94 | k141_167_54 | -
Gamma glutamyl putrescine synthase | ATP + L-Glutamate + Putrescine -> ADP + Gamma-glutamyl-putrescine + H+ + Phosphate | cytosol | 6.3.1.11 | k141_78_8 | -
Gamma glutamyl putrescine oxidase | Gamma-glutamyl-putrescine + H2O + O2 -> Gamma-glutamyl-gamma-butyraldehyde + Hydrogen peroxide + Ammonium | cytosol | - | - | -

Subsystem: Alternate Carbon Metabolism